UDP-N-acetyl-D-glucosamine biosynthesis I in Lachnobacterium bovis C6A12
Subsystem of Lachnobacterium_bovis_C6A12_[LacbovC6A12_FD]-draft (thh32/MiMiC2), a genome-scale metabolic model of Lachnobacterium bovis C6A12. It holds 3 reactions and 2 genes.

reaction | equation | compartment | EC | gene rule | PMID
L-glutamine:D-fructose-6-phosphate isomerase (deaminating) | L-Glutamine + D-fructose-6-phosphate <-> L-Glutamate + D-Glucosamine phosphate | cytosol | 2.6.1.16, 5.3.1.19 | scaffold00004_2189_375 | -
L-glutamine:D-fructose-6-phosphate isomerase (deaminating) | L-Glutamine + 6-O-phosphonato-beta-D-fructofuranose <-> L-Glutamate + D-Glucosamine phosphate | cytosol | 2.6.1.16, 5.3.1.19 | scaffold00004_2189_375 | -
D-Glucosamine 1-phosphate 1,6-phosphomutase | D-Glucosamine1-phosphate <-> D-Glucosamine phosphate | cytosol | 5.4.2.10 | scaffold00011_32880_34142 | -

Genes: scaffold00004_2189_375, scaffold00011_32880_34142